138 (SBRG/bigg_models): Methylglyoxal Metabolism
Organism: an organism or community that the file does not name
9 reactions and 8 genes.

reaction | equation | compartment | EC | gene rule | PMID
AACTOOR: Aminoacetone:oxygen oxidoreductase(deaminating)(flavin-containing) | Aminoacetone + O2 + H2O => Methylglyoxal + Ammonium + Hydrogen peroxide | cytosol | 1.4.3.21, 1.4.3.4, 1.4.3.6 | - | -
ALR2: Aldose reductase (methylglyoxal) | Methylglyoxal + H+ + NADPH => Acetol + NADP+ | cytosol | 1.1.1, 1.1.1.- | ECO103_3694 or ECO103_0201 or ECO103_1967 or ECO103_3685 | -
GLYOX3: Glyoxalase III | Methylglyoxal + H2O => H+ + D-Lactate | cytosol | 4.2.1.130 | - | -
LALDO2x: D-Lactaldehyde:NAD+ 1-oxidoreductase | Methylglyoxal + H+ + NADH => NAD+ + D-Lactaldehyde | cytosol | 1.1.1.78, 1.1.1.79 | ECO103_4702 | -
LCARR: Lacaldehyde reductase (R-propane-1,2-diol forming) | NADH + H+ + D-Lactaldehyde <=> NAD+ + (R)-Propane-1,2-diol | cytosol | 1.1.1.77 | - | -
LALDO3: L-Lactaldehyde:NADP+ 1-oxidoreductase | Methylglyoxal + H+ + NADPH => NADP+ + L-Lactaldehyde | cytosol | 1.1.1.283, 1.2.1.49 | - | -
LGTHL: Lactoylglutathione lyase | Reduced glutathione + Methylglyoxal => (R)-S-Lactoylglutathione | cytosol | 4.4.1.5 | ECO103_1792 | -
GLYOX: Hydroxyacylglutathione hydrolase | (R)-S-Lactoylglutathione + H2O => Reduced glutathione + H+ + D-Lactate | cytosol | 3.1.2.6 | ECO103_0206 | -
MGSA: Methylglyoxal synthase | Dihydroxyacetone phosphate => Methylglyoxal + Phosphate | cytosol | 4.2.3.3 | ECO103_1009 | -